Lactobacillus plantarum strain JSA22 (Tjmoutinho/Lactobacillus): Naphthalene degradation
Organism: Lactiplantibacillus plantarum
7 reactions and 6 genes.
The model file names no subsystems; reactions are grouped by the subsystem or pathway that their identifiers have in BiGG, VMH, KEGG or MetaCyc, so a group may be only a fragment of its pathway.

1. rxn04723, EC 1.2.1.-
   H2O + NAD + 3-Methylsalicylaldehyde <=> NADH + 2 H+ + 3-Methylsalicylate  (cytosol)
   Genes: 1590_._306_._peg_._2360

2. (2-naphthyl)methanol:NAD+ oxidoreductase, EC 1.1.1.1
   NAD + (2-Naphthyl)methanol <=> NADH + H+ + 2-Naphthaldehyde  (cytosol)
   Genes: 1590_._306_._peg_._1583 or 1590_._306_._peg_._2610 or 1590_._306_._peg_._2772 or 1590_._306_._peg_._316 or 1590_._306_._peg_._3298

3. rxn04737, EC 1.2.1.-
   H2O + NAD + 2-Naphthaldehyde <=> NADH + 2 H+ + 2-Naphthoic acid  (cytosol)
   Genes: 1590_._306_._peg_._2360

4. salicylaldehyde:NAD+ oxidoreductase, EC 1.2.1.-, 1.2.1.65
   H2O + NAD + Salicylaldehyde <=> NADH + 2 H+ + SALC  (cytosol)
   Genes: 1590_._306_._peg_._2360

5. 1-hydroxymethylnaphthalene:NAD+ oxidoreductase, EC 1.1.1.1
   NAD + 1-Naphthalenemethanol <=> NADH + H+ + 1-Naphthaldehyde  (cytosol)
   Genes: 1590_._306_._peg_._1583 or 1590_._306_._peg_._2610 or 1590_._306_._peg_._2772 or 1590_._306_._peg_._316 or 1590_._306_._peg_._3298

6. rxn04727, EC 1.2.1.-
   H2O + NAD + 1-Naphthaldehyde <=> NADH + 2 H+ + 1-Naphthoic acid  (cytosol)
   Genes: 1590_._306_._peg_._2360

7. rxn04744, EC 1.2.1.-
   H2O + NAD + 4-Hydroxymethylsalicylaldehyde <=> NADH + 2 H+ + 4-Hydroxymethylsalicylate  (cytosol)
   Genes: 1590_._306_._peg_._2360

Genes: 1590_._306_._peg_._2360, 1590_._306_._peg_._1583, 1590_._306_._peg_._2610, 1590_._306_._peg_._2772, 1590_._306_._peg_._316, 1590_._306_._peg_._3298